One subsystem of EMBL GEMs Clostridium fimetarium DSM 9179, a genome-scale metabolic model of Clostridium fimetarium DSM 9179: 6 reactions and 4 genes.
The model file names no subsystems; reactions are grouped by the subsystem or pathway that their identifiers have in BiGG, VMH, KEGG or MetaCyc, so a group may be only a fragment of its pathway.

1. Nicotinate-mononucleotide adenylyltransferase, EC 6.3.5.1
   ATP + Deamino-NAD+ + L-Glutamine + H2O -> AMP + L-Glutamate + H+ + NAD+ + Diphosphate  (cytosol)
   Genes: WP_092458289.1

2. Nicotinamide ribonucleotide phosphohydrolase, EC 3.1.3.5
   H2O + NMN -> Phosphate + N Ribosylnicotinamide C11H15N2O5  (cytosol)
   Genes: WP_092452214.1 or WP_092452487.1

3. Purine nucleoside phosphorylase, EC 2.4.2.1
   Phosphate + N Ribosylnicotinamide C11H15N2O5 <-> H+ + Nicotinamide + Alpha-D-Ribose 1-phosphate  (cytosol)
   Genes: WP_092455269.1

4. Nucleotide phosphatase, EC 2.4.2.1
   H+ + Nicotinate + Alpha-D-Ribose 1-phosphate -> Phosphate + Nicotinate D-ribonucleoside  (cytosol)
   Genes: WP_092455269.1

5. Nicotinate D-ribonucleotide synthase (ATP), EC 2.7.1.173
   ATP + Nicotinate D-ribonucleoside -> ADP + H+ + Nicotinate D-ribonucleotide  (cytosol)
   Genes: WP_092452214.1 or WP_092452487.1

6. 5'-nucleotidase, EC 3.1.3.5
   H2O + Nicotinate D-ribonucleotide -> Phosphate + Nicotinate D-ribonucleoside  (cytosol)
   Genes: WP_092452214.1

Subsystem: NAD Metabolism